One subsystem of 46503.2312 (emmamglass/PATHGENN), a genome-scale metabolic model of Parabacteroides merdae: 8 reactions and 11 genes.
The model file names no subsystems; reactions are grouped by the subsystem or pathway that their identifiers have in BiGG, VMH, KEGG or MetaCyc, so a group may be only a fragment of its pathway.
Gene identifiers with a prefix, such as parc:CI960_09090, appear to be sequence matches in KEGG and can belong to other species.

reaction | equation | compartment | EC | gene rule | PMID
Isocitrate Dehydrogenase (Nadp+) | NADP + Isocitrate => NADPH + CO2 + 2-Oxoglutarate | cytosol | 1.1.1.42 | parc:CI960_09090 | -
(5-Glutamyl)-peptide:amino-acid 5-glutamyltransferase | R-S-Glutathione + H2O <=> R-S-Cysteinylglycine + L-Glutamate | cytosol | 2.3.2.2 | abac:LuPra_05588 or hpaz:K756_11830 | -
Glutathione Gamma-Glutamylaminopeptidase | H2O + GSH <=> L-Glutamate + Cys-Gly | cytosol | 2.3.2.2, 3.4.19.13 | abac:LuPra_05588 or hpaz:K756_11830 | -
5-OXOPROLINASE-(ATP-HYDROLYSING)-RXN | 5-Oxoproline + 2 H2O + ATP <=> ADP + Phosphate + L-Glutamate + H+ | cytosol | 3.5.2.9 | pls:VT03_29825 | -
L-cysteinylglycine dipeptidase | Cys-Gly + H2O <=> Glycine + L-Cysteine | cytosol | 3.4.11.1, 3.4.11.2, 3.4.11.23 | erl:AOC36_04915 or parc:CI960_08530 or nco:AAW31_09975 or selt:BCS37_04265 or pdi:BDI_2582 or pdi:BDI_2092 | -
Cytosol Aminopeptidase | R-S-Cysteinylglycine + H2O <=> R-S-Alanine + Glycine | cytosol | 3.4.11.1, 3.4.11.2, 3.4.11.23 | erl:AOC36_04915 or parc:CI960_08530 or nco:AAW31_09975 or selt:BCS37_04265 or pdi:BDI_2582 or pdi:BDI_2092 | -
Glutathione:L-Amino-Acid 5-Glutamyltransferase | L-Amino acid + GSH <=> (5-L-Glutamyl)-L-amino acid + Cys-Gly | cytosol | 2.3.2.2 | abac:LuPra_05588 or hpaz:K756_11830 | -
GLUTATHIONE PEROXIDASE 6 | H2O2 + 2 GSH => 2 H2O + Oxidized glutathione | cytosol | 1.11.1.9 | agv:OJF2_58010 | -

Subsystem: Glutathione metabolism